Alternate Carbon and Nitrogen source, Dipeptide Metabolism in an organism or community that the file does not name
Subsystem of GCF_003459885.1 (pascalaldo/bigg_models_data), a genome-scale metabolic model of an organism or community that the file does not name. It holds 5 reactions and 1 gene.
The model file names no subsystems; reactions are grouped by the subsystem or pathway that their identifiers have in BiGG, VMH, KEGG or MetaCyc, so a group may be only a fragment of its pathway.

- Beta Alaninamide + H2O -> Beta-Alanine + Ammonium in the cytosol. Beta Alaninamide amidohydrolase, encoded by CLOINNGCF_003459885_23710.
- Beta alanylL alanine + H2O -> D-Alanine + L-Alanine in the cytosol. Beta alanine L alanine dipeptidase, encoded by CLOINNGCF_003459885_23710.
- Beta alanyl beta alanine + H2O -> 2 D-Alanine in the cytosol. Beta alanine beta alanine dipeptidase, encoded by CLOINNGCF_003459885_23710.
- Beta alanylL glycine + H2O -> D-Alanine + Glycine in the cytosol. Beta alanine L glycine dipeptidase, encoded by CLOINNGCF_003459885_23710.
- Beta alanylL leucine + H2O -> D-Alanine + L-Leucine in the cytosol. Beta alanine L leucine dipeptidase, encoded by CLOINNGCF_003459885_23710.